A KEGG organism pathway
Organism: Neisseria weaveri (Prokaryotes > Bacteria > Betaproteobacteria > Neisseria)
Genes are placed on KEGG's reference pathway by orthology. The organism may not use every step.

Reactions:
  Thiosulfate => Tetrathionate. 2 Thiosulfate + 2 Ferricytochrome c <=> Tetrathionate + 2 Ferrocytochrome c (R00029, EC 1.8.2.2). Catalysed by thiosulfate dehydrogenase: SAMEA3174300_0546.
  Hydrogen sulfide => L-Cysteine. O-Acetyl-L-serine + Hydrogen sulfide <=> L-Cysteine + Acetate (R00897, EC 2.5.1.47). Catalysed by cysteine synthase: cysK (SAMEA3174300_0866).

Name of this pathway: Sulfur cycle - Neisseria weaveri
KEGG pathway nwe01320
Class: Pathway map

Sulfur is one of the six most common chemical elements CHNOPS that constitute living organisms. This map shows a biogeochemical cycle of sulfur compounds and how different microorganisms are responsible for chemical transformations under different environments including atmospheric, hydrospheric and lithospheric environments. Details of chemical reactions and responsible enzymes are shown in map00920 for Sulfur metabolism. Here chemical transformations are represented by KEGG modules, including sulfur reduction from elemental sulfur to hydrogen sulfide by sulfur-reducing bacteria and archaea, sulfide oxidation from hydrogen sulfide to elemental sulfur by sulfur-oxidizing phototrophs, sulfur oxidataion from thiosulfate to sulfate by sulfur-oxidizing chemotrophs, dissimilatory sulfate reduction by sulfate-reducing bacteria and archaea, and assimilatory sulfate reduction by both prokaryotes and eukaryotes excluding animals.

Modules complete in this genome:
  Cysteine biosynthesis, serine => cysteine (M00021)
